# Benzoate degradation - Stutzerimonas stutzeri ATCC 17588 = LMG 11199
KEGG pathway psz00362
Organism: Stutzerimonas stutzeri ATCC 17588 = LMG 11199 (Prokaryotes > Bacteria > other Gammaproteobacteria > Stutzerimonas)
Projected from a reference pathway through KEGG orthologs, so not all of it need apply to this organism.
Class: Metabolism > Xenobiotics biodegradation and metabolism

[Catechol ortho-cleavage, catechol => 3-oxoadipate (module M00568, complete in this genome)]
(1) Catechol => cis,cis-Muconate. Catechol + Oxygen <=> cis,cis-Muconate (R00817, EC 1.13.11.1). Catalysed by catechol 1,2-dioxygenase: catA (PSTAB_1584).
(2) cis,cis-Muconate <=> (S)-5-Oxo-2,5-dihydrofuran-2-acetate (R06989, EC 5.5.1.1). Catalysed by muconate cycloisomerase: catB (PSTAB_1582).
(3) (S)-5-Oxo-2,5-dihydrofuran-2-acetate <=> 2-Oxo-2,3-dihydrofuran-5-acetate (R06990, EC 5.3.3.4). Catalysed by muconolactone D-isomerase: catC (PSTAB_1583).
(4) 2-Oxo-2,3-dihydrofuran-5-acetate => 3-Oxoadipate. 2-Oxo-2,3-dihydrofuran-5-acetate + H2O <=> 3-Oxoadipate (R02991, EC 3.1.1.24). Catalysed by 3-oxoadipate enol-lactonase: pcaD (PSTAB_1166).

[Further reactions]
Cyclohexane-1-carboxylate => trans-4-Hydroxycyclohexanecarboxylate. Cyclohexane-1-carboxylate + 2 Reduced ferredoxin + Oxygen + 2 H+ <=> trans-4-Hydroxycyclohexanecarboxylate + 2 Oxidized ferredoxin + H2O (R13327, EC 1.14.15.40). Catalysed by ferredoxin, 2Fe-2S: fdx (PSTAB_3083).
3-Oxoadipyl-CoA => Succinyl-CoA + Acetyl-CoA. Succinyl-CoA + Acetyl-CoA <=> CoA + 3-Oxoadipyl-CoA (R00829, EC 2.3.1.16, 2.3.1.174). Catalysed by acetyl-CoA acyltransferase: PSTAB_2403, fadA (PSTAB_1621); 3-oxoadipyl-CoA thiolase: pcaF (PSTAB_1164).
3,4-Dihydroxybenzoate => 3-Carboxy-cis,cis-muconate. 3,4-Dihydroxybenzoate + Oxygen <=> 3-Carboxy-cis,cis-muconate (R01631, EC 1.13.11.3). Catalysed by protocatechuate 3,4-dioxygenase, alpha subunit: pcaG (PSTAB_1159); protocatechuate 3,4-dioxygenase, beta subunit: pcaH (PSTAB_1158).
3-Carboxy-cis,cis-muconate => 2-Carboxy-2,5-dihydro-5-oxofuran-2-acetate. 2-Carboxy-2,5-dihydro-5-oxofuran-2-acetate <=> 3-Carboxy-cis,cis-muconate (R03307, EC 5.5.1.2). Catalysed by 3-carboxy-cis,cis-muconate cycloisomerase: pcaB (PSTAB_1165).
2-Carboxy-2,5-dihydro-5-oxofuran-2-acetate <=> 2-Oxo-2,3-dihydrofuran-5-acetate. 2-Carboxy-2,5-dihydro-5-oxofuran-2-acetate <=> 2-Oxo-2,3-dihydrofuran-5-acetate + CO2 (R03470, EC 4.1.1.44). Catalysed by 4-carboxymuconolactone decarboxylase: PSTAB_0824, pcaC (PSTAB_1167), PSTAB_2944.
4-Hydroxybenzoyl-CoA => 4-Hydroxybenzoate. 4-Hydroxybenzoyl-CoA + H2O <=> 4-Hydroxybenzoate + CoA (R01301, EC 3.1.2.23). Catalysed by 4-hydroxybenzoyl-CoA thioesterase: PSTAB_2829.
3-Hydroxypimeloyl-CoA => 3-Oxopimeloyl-CoA. 3-Hydroxypimeloyl-CoA + NAD+ <=> 3-Oxopimeloyl-CoA + NADH + H+ (R05305, EC 1.1.1.35). Catalysed by 3-hydroxyacyl-CoA dehydrogenase / enoyl-CoA hydratase / 3-hydroxybutyryl-CoA epimerase / enoyl-CoA isomerase: faoA (PSTAB_1620); 3-hydroxyacyl-CoA dehydrogenase: PSTAB_0151.
3-Oxopimeloyl-CoA => Glutaryl-CoA. 3-Oxopimeloyl-CoA + CoA <=> Glutaryl-CoA + Acetyl-CoA (R05586, EC 2.3.1.16). Catalysed by acetyl-CoA acyltransferase: PSTAB_2403, fadA.
Glutaryl-CoA => Crotonoyl-CoA. Glutaryl-CoA + Electron-transferring flavoprotein <=> Crotonoyl-CoA + Reduced electron-transferring flavoprotein + CO2 (R02488, EC 1.3.8.6). Catalysed by glutaryl-CoA dehydrogenase: gcdH (PSTAB_0473).
Crotonoyl-CoA => (S)-3-Hydroxybutanoyl-CoA. (S)-3-Hydroxybutanoyl-CoA <=> Crotonoyl-CoA + H2O (R03026, EC 4.2.1.17). Catalysed by enoyl-CoA hydratase: PSTAB_1820; 3-hydroxyacyl-CoA dehydrogenase / enoyl-CoA hydratase / 3-hydroxybutyryl-CoA epimerase / enoyl-CoA isomerase: faoA.
(S)-3-Hydroxybutanoyl-CoA => Acetoacetyl-CoA. (S)-3-Hydroxybutanoyl-CoA + NADP+ <=> Acetoacetyl-CoA + NADPH + H+ (R01976, EC 1.1.1.157). Catalysed by 3-hydroxybutyryl-CoA dehydrogenase: paaC (PSTAB_0512).
Acetoacetyl-CoA => Acetyl-CoA. 2 Acetyl-CoA <=> CoA + Acetoacetyl-CoA (R00238, EC 2.3.1.16, 2.3.1.9). Catalysed by acetyl-CoA C-acetyltransferase: PSTAB_1811, PSTAB_3259; acetyl-CoA acyltransferase: PSTAB_2403, fadA.
Glutaconyl-1-CoA => Crotonoyl-CoA. Glutaconyl-1-CoA <=> Crotonoyl-CoA + CO2 (R03028, EC 1.3.8.6, 7.2.4.5). Catalysed by carboxybiotin decarboxylase: PSTAB_1317.
Benzoate => (1R,6S)-1,6-Dihydroxycyclohexa-2,4-diene-1-carboxylate. Benzoate + NADH + H+ + Oxygen <=> (1R,6S)-1,6-Dihydroxycyclohexa-2,4-diene-1-carboxylate + NAD+ (R05621, EC 1.14.12.10). Catalysed by benzoate/toluate 1,2-dioxygenase subunit alpha: benA (PSTAB_1578); benzoate/toluate 1,2-dioxygenase subunit beta: benB (PSTAB_1579); benzoate/toluate 1,2-dioxygenase reductase component: benC (PSTAB_1580).
Benzoate => (1R,6S)-1,6-Dihydroxycyclohexa-2,4-diene-1-carboxylate. Benzoate + NADPH + H+ + Oxygen <=> (1R,6S)-1,6-Dihydroxycyclohexa-2,4-diene-1-carboxylate + NADP+ (R05622, EC 1.14.12.10). Catalysed by benzoate/toluate 1,2-dioxygenase subunit alpha: benA; benzoate/toluate 1,2-dioxygenase subunit beta: benB; benzoate/toluate 1,2-dioxygenase reductase component: benC.

[Compounds on the reference map, across all species]
Pyruvate; Acetyl-CoA; Oxaloacetate; Acetaldehyde; Catechol; Succinyl-CoA; Phenol; 4-Hydroxybenzoate; Benzoate; 2,3-Dihydroxybenzoate; 3,4-Dihydroxybenzoate; Acetoacetyl-CoA; Benzoyl-CoA; Glutaryl-CoA; Hydroquinone; 3-Hydroxybenzoate; 2-Hydroxy-2,4-pentadienoate; 2,5-Dihydroxybenzoate; 2-Hydroxymuconate semialdehyde; 3-Oxoadipate; Crotonoyl-CoA; Pimeloyl-CoA; (S)-3-Hydroxybutanoyl-CoA; 3-Carboxy-cis,cis-muconate; 2-Carboxy-2,5-dihydro-5-oxofuran-2-acetate; Benzene; Resorcinol; 2-Maleylacetate; 3-Oxoadipyl-CoA; Glutaconyl-1-CoA; cis,cis-Muconate; 2-Hydroxymuconate; 4-Methoxybenzoate; Benzene-1,2,4-triol; 4-Hydroxybenzoyl-CoA; gamma-Oxalocrotonate; 2-Oxo-2,3-dihydrofuran-5-acetate; 4-Hydroxy-2-oxopentanoate; 2-Pyrone-4,6-dicarboxylate; 3-Hydroxy-cis,cis-muconate; 4-Oxocyclohexanecarboxylate; cis-1,2-Dihydrobenzene-1,2-diol; 4-Carboxy-4-hydroxy-2-oxoadipate; (1E,3E)-4-Hydroxybuta-1,3-diene-1,2,4-tricarboxylate; trans-4-Hydroxycyclohexanecarboxylate; (1E)-4-Oxobut-1-ene-1,2,4-tricarboxylate; 3-Carboxy-2-hydroxymuconate semialdehyde; 4-Carboxy-2-hydroxymuconate semialdehyde; 3-Carboxy-2,5-dihydro-5-oxofuran-2-acetate; 2-Hydroxy-2-hydropyrone-4,6-dicarboxylate; Parapyruvate; 4-Methylene-2-oxoglutarate; (1R,6S)-1,6-Dihydroxycyclohexa-2,4-diene-1-carboxylate; Cyclohexa-1,5-diene-1-carbonyl-CoA; 2-Aminobenzenesulfonate; 3-Sulfocatechol; 3-Hydroxypimeloyl-CoA; 3-Oxopimeloyl-CoA; 6-Carboxyhex-2-enoyl-CoA; 6-Hydroxycyclohex-1-ene-1-carbonyl-CoA; Cyclohexa-2,5-diene-1-carbonyl-CoA; Cyclohexa-1,4-diene-1-carbonyl-CoA; Cyclohex-1-ene-1-carbonyl-CoA; 2-Hydroxycyclohexane-1-carbonyl-CoA; 2-Oxocyclohexane-1-carbonyl-CoA; 6-Oxocyclohex-1-ene-1-carbonyl-CoA; Cyclohexane-1-carboxylate; Cyclohexane-1-carbonyl-CoA; 5-Carboxy-2-pentenoyl-CoA; (S)-5-Oxo-2,5-dihydrofuran-2-acetate; 3,4-Didehydroadipyl-CoA; 3,4-Didehydroadipyl-CoA semialdehyde; 2,3-Epoxy-2,3-dihydrobenzoyl-CoA; 2,6-Dihydroxybenzoate; cis-4-Hydroxycyclohexane-1-carboxylate; 4-Oxocyclohex-2-ene-1-carboxylate; 4-Oxocyclohex-2,5-dienecarboxylate

[Modules complete in this genome]
Catechol ortho-cleavage, catechol => 3-oxoadipate (M00568)

[Related pathways]
Glycolysis / Gluconeogenesis; Citrate cycle (TCA cycle); Tyrosine metabolism; Phenylalanine metabolism; Chlorocyclohexane and chlorobenzene degradation; Aminobenzoate degradation; Folate biosynthesis
